eciCW773-basic (HanhanXioyoge/ECOMAP), a genome-scale metabolic model of Corynebacterium glutamicum ATCC 13032: subsystems with one or two reactions
The model file names no subsystems; reactions are grouped by the subsystem or pathway that their identifiers have in BiGG, VMH, KEGG or MetaCyc, so a group may be only a fragment of its pathway.

1. adenylate kinase, EC 2.7.4.3
   ATP + dAMP -> ADP + dADP  (cytosol)
   Genes: Cgl0556
2. adenylate kinase (reversible), EC 2.7.4.3
   ADP + dADP -> ATP + dAMP  (cytosol)
   Genes: Cgl0556
Subsystem: Nucleotide Metabolism

1. N-Acetyl-D-glucosamine(anhydrous)N-Acetylmuramyl-tetrapeptide amidase
   N-Acetyl-D-glucosamine(anhydrous)N-Acetylmuramyl-tetrapeptide + H2O -> L-alanine-D-glutamate-meso-2,6-diaminoheptanedioate-D-alanine + N-Acetyl-D-glucosamine(anhydrous)N-Acetylmuramic acid  (cytosol)
   Genes: Cgl0686
Subsystem: Murein Recycling

1. ATP maintenance requirement, EC 3.6.1.15, 3.6.1.3, 3.6.1.5
   ATP + H2O -> ADP + H+ + Phosphate  (cytosol)
2. nucleoside-triphosphatase (ATP), EC 3.6.1.15
   ATP + H2O -> ADP + H+ + Phosphate  (cytosol)
Subsystem: Biomass and maintenance functions

1. betaine-aldehyde dehydrogenase, EC 1.2.1.8
   Betaine aldehyde + H2O + NAD+ -> Glycine betaine + 2 H+ + NADH  (cytosol)
   Genes: Cgl0546
Subsystem: Glycine, serine and threonine metabolism

1. betaine-aldehyde dehydrogenase, EC 1.2.1.8
   Betaine aldehyde + H2O + NADP+ -> Glycine betaine + 2 H+ + NADPH  (cytosol)
   Genes: Cgl0546
Subsystem: Alternate Carbon and Nitrogen source, Amines and Polyamines Metabolism

1. Biotin carboxylase, EC 6.3.4.14, 6.4.1.1
   ATP + Holo-[carboxylase] + CO2 + H2O -> ADP + carboxybiotin-carboxyl-carrier protein + 2 H+ + Phosphate  (cytosol)
Subsystem: Fatty acid biosynthesis

1. catalase, EC 1.11.1.6
   2 Hydrogen peroxide -> 2 H2O + O2  (cytosol)
   Genes: Cgl0255 Closed in the default model.
2. superoxide dismutase, EC 1.15.1.1
   2 H+ + 2 Superoxide anion -> Hydrogen peroxide + O2  (cytosol)
   Genes: Cgl2927 Closed in the default model.
Subsystem: ROS Detoxification

1. glycerate kinase, EC 2.7.1.31
   ATP + (R)-Glycerate -> 3-Phospho-D-glycerate + ADP + H+  (cytosol)
   Genes: Cgl2081
Subsystem: Glyoxylate Metabolism

1. hydroxyacylglutathione hydrolase, EC 3.1.2.6
   H2O + (R)-S-Lactoylglutathione -> Reduced glutathione + H+ + D-Lactate  (cytosol)
   Genes: Cgl0052
2. lactoylglutathione lyase, EC 4.4.1.5
   Reduced glutathione + Methylglyoxal -> (R)-S-Lactoylglutathione  (cytosol)
   Genes: Cgl0940
Subsystem: Methylglyoxal Metabolism

1. HCO3 equilibration reaction, EC 4.2.1.1
   CO2 + H2O -> H+ + Bicarbonate  (cytosol)
   Genes: Cgl2670
2. HCO3 equilibration reaction (reversible), EC 4.2.1.1
   H+ + Bicarbonate -> CO2 + H2O  (cytosol)
   Genes: Cgl2670
Subsystem: Butanoate metabolism

1. myo-inositol 1-phosphate synthase, EC 5.5.1.4
   D-Glucose 6-phosphate -> 1D-myo-Inositol 3-phosphate  (cytosol)
   Genes: Cgl2996
Subsystem: Inositol phosphate metabolism

1. polyphosphate kinase, EC 2.7.4.1
   ATP + Phosphate -> ADP + Diphosphate  (cytosol)
2. polyphosphate kinase (reversible), EC 2.7.4.1
   ADP + Diphosphate -> ATP + Phosphate  (cytosol)
Subsystem: Respiration

1. sulfite reductase (NADPH2), EC 1.8.2.2
   5 H+ + 3 NADPH + Sulfite -> 3 H2O + Hydrogen sulfide + 3 NADP+  (cytosol)
   Genes: Cgl2817 and Cgl2818
Subsystem: Sulfur metabolism